GCF_009876345.1 (pascalaldo/bigg_models_data): Secondary transporters
Organism: an organism or community that the file does not name
9 reactions and 7 genes.
The model file names no subsystems; reactions are grouped by the subsystem or pathway that their identifiers have in BiGG, VMH, KEGG or MetaCyc, so a group may be only a fragment of its pathway.

reaction | equation | compartment | EC | gene rule | PMID
CELBt2 | Cellobiose [extracellular space] + H+ [extracellular space] -> Cellobiose [cytosol] + H+ [cytosol] | several | - | CLOINNGCF_009876345_20625 | -
GALt2_3 | Beta D-Galactose [extracellular space] + H+ [extracellular space] -> Beta D-Galactose [cytosol] + H+ [cytosol] | several | - | CLOINNGCF_009876345_20625 | -
GLCAt2 | Alpha D-glucose [extracellular space] + H+ [extracellular space] -> Alpha D-glucose [cytosol] + H+ [cytosol] | several | - | CLOINNGCF_009876345_20625 | -
MALt3r | H+ [extracellular space] + L-Malate [cytosol] -> H+ [cytosol] + L-Malate [extracellular space] | several | - | CLOINNGCF_009876345_18605 or CLOINNGCF_009876345_18670 | -
NAt6 | H+ [extracellular space] + Sodium [extracellular space] -> H+ [cytosol] + Sodium [cytosol] | several | - | CLOINNGCF_009876345_10585 | -
D sorbitol transport in via proton symport | H+ [extracellular space] + D-Sorbitol [extracellular space] -> H+ [cytosol] + D-Sorbitol [cytosol] | several | - | CLOINNGCF_009876345_20625 | -
XANt3 | Uracil [extracellular space] + Xanthine [extracellular space] -> Uracil [cytosol] + Xanthine [cytosol] | several | - | CLOINNGCF_009876345_18805 | -
Major Facilitator(MFS) TCDB:2.A.18.6.3 | L-Aspartate [extracellular space] + Sodium [extracellular space] -> L-Aspartate [cytosol] + Sodium [cytosol] | several | - | CLOINNGCF_009876345_18130 | -
Major Facilitator(MFS) TCDB:2.A.1.14.6 | Sodium [extracellular space] + Phosphate [extracellular space] -> Sodium [cytosol] + Phosphate [cytosol] | several | - | CLOINNGCF_009876345_19510 | -

Genes: CLOINNGCF_009876345_20625, CLOINNGCF_009876345_18605, CLOINNGCF_009876345_18670, CLOINNGCF_009876345_10585, CLOINNGCF_009876345_18805, CLOINNGCF_009876345_18130, CLOINNGCF_009876345_19510